A KEGG organism pathway
Organism: Thermococcus sp. P6 (Prokaryotes > Archaea > Methanobacteriota > Thermococcus)
Derived from the reference map by orthology, which does not show that the pathway is active here.

## Genes
* A3L12_02430: preprotein translocase subunit SecD [K03072]
* A3L12_02425: preprotein translocase subunit SecF [K03074]
* A3L12_00710: preprotein translocase subunit SecY [K03076]
* A3L12_05295: signal recognition particle-docking protein FtsY [K03110]
* A3L12_00870: signal recognition particle [K03106; EC 3.6.5.4]

Name of this pathway: Bacterial secretion system - Thermococcus sp. P6
KEGG pathway thy03070
Class: Environmental Information Processing > Membrane transport

Gram-negative bacteria secrete a wide range of proteins whose functions include biogenesis of organelles, such as pilli and flagella, nutrient acquisition, virulence, and efflux of drugs and other toxins. Six distinct secretion systems have been shown to mediate protein export through the inner and outer membranes of Gram-negative bacteria. These pathways are highly conserved throughout the Gram-negative bacterial species. In Gram-positive bacteria, secreted proteins are commonly translocated across the single membrane by the Sec pathway or the two-arginine (Tat) pathway.
